Arginine and proline metabolism in an organism or community that the file does not name
Subsystem of SRR9205614.asm1 (Gibbons-Lab/2021_microbiome_course_data), a genome-scale metabolic model of an organism or community that the file does not name. It holds 29 reactions and 20 genes.
The model file names no subsystems; reactions are grouped by the subsystem or pathway that their identifiers have in BiGG, VMH, KEGG or MetaCyc, so a group may be only a fragment of its pathway.

reaction | equation | compartment | EC | gene rule | PMID
4-aminobutyrate transaminase | 4-Aminobutanoate + 2-Oxoglutarate → L-Glutamate + Succinic semialdehyde | cytosol | 2.6.1.19 | k141_25_14 or k141_73_220 | -
N-acetylglutamate synthase | Acetyl-CoA + L-Glutamate → N-Acetyl-L-glutamate + CoA + H+ | cytosol | 2.3.1.1 | - | -
Acetylglutamate kinase | N-Acetyl-L-glutamate + ATP → N-Acetyl-L-glutamyl 5-phosphate + ADP | cytosol | 2.7.2.8 | k141_77_88 | -
N-acetyl-g-glutamyl-phosphate reductase | N-Acetyl-L-glutamate 5-semialdehyde + NADP+ + Phosphate ⇌ N-Acetyl-L-glutamyl 5-phosphate + H+ + NADPH | cytosol | 1.2.1.38 | k141_73_221 | -
Acetylornithine transaminase | N2-Acetyl-L-ornithine + 2-Oxoglutarate ⇌ N-Acetyl-L-glutamate 5-semialdehyde + L-Glutamate | cytosol | 2.6.1.11 | k141_73_220 | -
N-acetylornithine deacetylase | N-Acetyl-L-glutamate 5-semialdehyde + H2O → Acetate + L-Glutamate 5-semialdehyde | cytosol | - | k141_73_9 | -
L-glutamate 5-semialdehyde dehydratase (spontaneous) | L-Glutamate 5-semialdehyde → 1-Pyrroline-5-carboxylate + H2O + H+ | cytosol | - | none (spontaneous) | -
Pyrroline-5-carboxylate reductase | 1-Pyrroline-5-carboxylate + 2 H+ + NADPH → NADP+ + L-Proline | cytosol | 1.5.1.2 | k141_80_65 | -
Pyrroline-5-carboxylate reductase(nadh) | 1-Pyrroline-5-carboxylate + 2 H+ + NADH → NAD+ + L-Proline | cytosol | 1.5.1.2, 1.5.99.8 | k141_73_219 or k141_80_65 | -
Ornithine transaminase | 2-Oxoglutarate + Ornithine ⇌ L-Glutamate 5-semialdehyde + L-Glutamate | cytosol | 2.6.1.13 | k141_73_220 | -
Glutamate 5-kinase | ATP + L-Glutamate → ADP + L-Glutamate 5-phosphate | cytosol | 2.7.2.11 | k141_73_171 or k141_73_174 | -
Glutamate-5-semialdehyde dehydrogenase | L-Glutamate 5-phosphate + H+ + NADPH → L-Glutamate 5-semialdehyde + NADP+ + Phosphate | cytosol | 1.2.1.41 | k141_73_171 | -
Glutamate 5 semialdehyde dehydrogenase | L-Glutamate 5-phosphate + H+ + NADH → L-Glutamate 5-semialdehyde + NAD+ + Phosphate | cytosol | 1.2.1.41 | k141_73_171 | -
Aminopeptidase (pro-gly) | H2O + L-Prolinylglycine → Glycine + L-Proline | cytosol | - | k141_82_137 or k141_87_206 | -
Arginine decarboxylase | L-Arginine + H+ → Agmatine + CO2 | periplasm | 4.1.1.19 | k141_77_87 | -
Carbamoyl-phosphate synthase (glutamine-hydrolysing) | 2 ATP + L-Glutamine + H2O + Bicarbonate → 2 ADP + Carbamoyl phosphate + L-Glutamate + 2 H+ + Phosphate | cytosol | 6.3.5.5 | k141_105_127 or k141_105_128 or (k141_105_127 and k141_105_128) or (k141_105_127 and k141_96_31) | -
Ornithine carbamoyltransferase | Carbamoyl phosphate + Ornithine ⇌ L-Citrulline + H+ + Phosphate | cytosol | 2.1.3.3 | k141_73_170 | -
Argininosuccinate synthase | L-Aspartate + ATP + L-Citrulline → AMP + N(omega)-(L-Arginino)succinate + H+ + Diphosphate | cytosol | 6.3.4.5 | k141_73_188 or k141_73_222 | -
Argininosuccinate lyase | N(omega)-(L-Arginino)succinate ⇌ L-Arginine + Fumarate | cytosol | 4.3.2.1 | k141_73_188 | -
Arginine decarboxylase | L-Arginine + H+ → Agmatine + CO2 | cytosol | 4.1.1.19 | k141_77_87 | -
L Arginine pyruvate transaminase | L-Arginine + Pyruvate ⇌ 2-Oxoarginine + L-Alanine | cytosol | 2.6.1.84 | k141_75_25 | -
5-methylthioribose kinase | 5-Methylthio-D-ribose + ATP → 5-Methylthio-5-deoxy-D-ribose 1-phosphate + ADP + H+ | cytosol | 2.7.1.100 | - | -
5-methylthioribose-1-phosphate isomerase | 5-Methylthio-5-deoxy-D-ribose 1-phosphate ⇌ 5-Methylthio-5-deoxy-D-ribulose 1-phosphate | cytosol | 5.3.1.23 | - | -
5-Methylthio-5-deoxy-D-ribulose 1-phosphate dehydratase | 5-Methylthio-5-deoxy-D-ribulose 1-phosphate → 2,3-diketo-5-methylthio-1-phosphopentane + H2O | cytosol | 4.2.1.109 | - | -
L erythro 4 Hydroxyglutamate2 oxoglutarate aminotransferase | 2-Oxoglutarate + L erythro 4 Hydroxyglutamate → 4 Hydroxy 2 oxoglutarate + L-Glutamate | cytosol | 2.6.1.23 | k141_25_70 or k141_75_25 | -
Trans-4-Hydroxy-L-proline:NAD+ 5-oxidoreductase Arginine and proline metabolism EC:1.5.1.2 | Trans 4 Hydroxy L proline + NAD+ ⇌ L 1 Pyrroline 3 hydroxy 5 carboxylate + 2 H+ + NADH | cytosol | 1.5.1.12, 1.5.1.2 | - | -
L-1-pyrroline-3-hydroxy-5-carboxylate dehydrogenase | L 1 Pyrroline 3 hydroxy 5 carboxylate + 2 H2O + NAD+ → L erythro 4 Hydroxyglutamate + H+ + NADH | cytosol | 1.2.1.88, 1.5.1.12 | - | -
PY5CCR | L 1 Pyrroline 3 hydroxy 5 carboxylate + NADH + 2 H+ → Trans 4 Hydroxy L proline + NAD+ | cytosol | - | k141_80_65 | -
PY5CCR2 | L 1 Pyrroline 3 hydroxy 5 carboxylate + NADPH + 2 H+ → Trans 4 Hydroxy L proline + NADP+ | cytosol | - | k141_80_65 | -